# Novobiocin biosynthesis - Corynebacterium urealyticum DSM 7109
KEGG pathway cur00401
Organism: Corynebacterium urealyticum DSM 7109 (Prokaryotes > Bacteria > Actinomycetota > Corynebacterium)
Derived from the reference map by orthology, which does not show that the pathway is active here.
Class: Metabolism > Biosynthesis of other secondary metabolites

[Reactions]
  L-Tyrosine <=> 3-(4-Hydroxyphenyl)pyruvate. L-Tyrosine + 2-Oxoglutarate <=> 3-(4-Hydroxyphenyl)pyruvate + L-Glutamate (R00734, EC 2.6.1.9). Catalysed by histidinol-phosphate aminotransferase: cu1938.
  Prephenate => 3-(4-Hydroxyphenyl)pyruvate. Prephenate + NAD+ <=> 3-(4-Hydroxyphenyl)pyruvate + CO2 + NADH + H+ (R01728, EC 1.3.1.12). Catalysed by prephenate dehydrogenase: cu1935.
